Organism: Homo sapiens
Category: Metabolite Pathway / Metabolic

Summary
A triglyceride (TG, triacylglycerol, TAG, or triacylglyceride) is an ester derived from glycerol and three fatty acids. Triglycerides are the main constituents of body fat in humans and other animals, as well as vegetable fat. They are also present in the blood to enable the bidirectional transference of adipose fat and blood glucose from the liver, and are a major component of human skin oils. (Wikipedia) De novo biosynthesis of triglycerides is also known as the phosphatidic acid pathway, and it is mainly associated with the liver and adipose tissue. All membrane-localized enzymes are coloured dark green in the image. First, dihydroxyacetone phosphate (or glycerone phosphate) from glycolysis is used by the cytosolic enzyme glycerol-3-phosphate dehydrogenase [NAD(+)] to synthesize sn-glycerol 3-phosphate. Second, the mitochondrial outer membrane enzyme glycerol-3-phosphate acyltransferase esterifies an acyl-group to the sn-1 position of sn-glycerol 3-phosphate to form 1-acyl-sn-glycerol 3-phosphate (lysophosphatidic acid or LPA). The next three steps are localized to the endoplasmic reticulum membrane. The enzyme 1-acyl-sn-glycerol-3-phosphate acyltransferase converts LPA into phosphatidic acid (1,2-diacyl-sn-glycerol 3-phosphate) by esterifying an acyl-group to the sn-2 position of the glycerol backbone. Next, magnesium-dependent phosphatidate phosphatase catalyzes the conversion of phosphatidic acid into diacylglycerol. Last, the enzyme diacylglycerol O-acyltransferase synthesizes triacylglycerol from diacylglycerol and a fatty acyl-CoA.

Steps
1. NADH + Dihydroxyacetone phosphate + Hydrogen Ion => NAD + Glycerol 3-phosphate; catalyst: Glycerol-3-phosphate dehydrogenase [NAD(+)], cytoplasmic (GPD1)
2. Tetradecanoyl-CoA + Glycerol 3-phosphate => Coenzyme A + LPA(14:0/0:0); catalyst: Glycerol-3-phosphate acyltransferase 1, mitochondrial (GPAM)
3. Gondoyl-CoA + LPA(14:0/0:0) => Coenzyme A + PA(14:0/20:1(11Z)); catalyst: 1-acyl-sn-glycerol-3-phosphate acyltransferase alpha (AGPAT1)
4. Water + PA(14:0/20:1(11Z)) => DG(14:0/20:1(11Z)/0:0) + Phosphate; catalyst: Phosphatidate phosphatase LPIN1 (LPIN1)
5. DG(14:0/20:1(11Z)/0:0) + gamma-Linolenoyl-CoA => Coenzyme A + TG(14:0/20:1(11Z)/18:3(6Z,9Z,12Z)); catalyst: Diacylglycerol O-acyltransferase 1 (DGAT1)

Linked pathways
Glycolysis via Dihydroxyacetone phosphate

Proteins
Glycerol-3-phosphate acyltransferase 1, mitochondrial (GPAM, Q9HCL2); Glycerol-3-phosphate dehydrogenase [NAD(+)], cytoplasmic (GPD1, P21695); 1-acyl-sn-glycerol-3-phosphate acyltransferase alpha (AGPAT1, Q99943); Diacylglycerol O-acyltransferase 1 (DGAT1, O75907); Phosphatidate phosphatase LPIN1 (LPIN1, Q14693)

Metabolites
Coenzyme A; DG(14:0/20:1(11Z)/0:0); Dihydroxyacetone phosphate; Glycerol 3-phosphate; Gondoyl-CoA; Hydrogen Ion; LPA(14:0/0:0); NAD; NADH; PA(14:0/20:1(11Z)); Phosphate; TG(14:0/20:1(11Z)/18:3(6Z,9Z,12Z)); Tetradecanoyl-CoA; Water; gamma-Linolenoyl-CoA

References
PMID 18238778, PMID 21873652, PMID 16214399, PMID 8944226, PMID 24549054, PMID 7772607, PMID 14702039, PMID 17974005

Pathway: De Novo Triacylglycerol Biosynthesis TG(14:0/20:1(11Z)/18:3(6Z,9Z,12Z)) (SMP0016507, PW017382)